# Biosynthesis of nucleotide sugars - Streptomyces sp. CA-256286
KEGG pathway stcz01250
Organism: Streptomyces sp. CA-256286 (Prokaryotes > Bacteria > Actinomycetota > Streptomyces)
Genes are placed on KEGG's reference pathway by orthology. The organism may not use every step.
Only part of this genome's gene assignments is listed here.
Class: Pathway map

## UDP-MurNAc biosynthesis, Fru-6P => UDP-MurNAc (module M00995, complete in this genome)
Step 1: D-Fructose 6-phosphate => D-Glucosamine 6-phosphate. L-Glutamine + D-Fructose 6-phosphate <=> L-Glutamate + D-Glucosamine 6-phosphate (R00768, EC 2.6.1.16). Catalysed by glutamine---fructose-6-phosphate transaminase (isomerizing): glmS_1 (JHY03_23180), glmS_2 (JHY03_43600), JHY03_48730.
Step 2: D-Glucosamine 6-phosphate => alpha-D-Glucosamine 1-phosphate. Reaction R02060.
Step 3: alpha-D-Glucosamine 1-phosphate => N-Acetyl-alpha-D-glucosamine 1-phosphate. Acetyl-CoA + alpha-D-Glucosamine 1-phosphate <=> CoA + N-Acetyl-alpha-D-glucosamine 1-phosphate (R05332, EC 2.3.1.157). Catalysed by bifunctional UDP-N-acetylglucosamine pyrophosphorylase / glucosamine-1-phosphate N-acetyltransferase: glmU (JHY03_26970).
Step 4: N-Acetyl-alpha-D-glucosamine 1-phosphate => UDP-N-acetyl-alpha-D-glucosamine. UTP + N-Acetyl-alpha-D-glucosamine 1-phosphate <=> Diphosphate + UDP-N-acetyl-alpha-D-glucosamine (R00416, EC 2.7.7.23). Catalysed by bifunctional UDP-N-acetylglucosamine pyrophosphorylase / glucosamine-1-phosphate N-acetyltransferase: glmU.
Step 5: UDP-N-acetyl-alpha-D-glucosamine => UDP-N-acetyl-3-(1-carboxyvinyl)-D-glucosamine. Phosphoenolpyruvate + UDP-N-acetyl-alpha-D-glucosamine <=> UDP-N-acetyl-3-(1-carboxyvinyl)-D-glucosamine + Orthophosphate (R00660, EC 2.5.1.7). Catalysed by UDP-N-acetylglucosamine 1-carboxyvinyltransferase: murA (JHY03_24850).
Step 6: UDP-N-acetyl-3-(1-carboxyvinyl)-D-glucosamine => UDP-N-acetylmuramate. Reaction R03191 or R03192.

## UDP-Glc biosynthesis, Glc => UDP-Glc (module M00549, complete in this genome)
Step 1: alpha-D-Glucose => alpha-D-Glucose 6-phosphate. ATP + alpha-D-Glucose <=> ADP + alpha-D-Glucose 6-phosphate (R01786, EC 2.7.1.2). Catalysed by glucokinase: JHY03_04900. Alternatively: Polyphosphate + alpha-D-Glucose <=> Polyphosphate + alpha-D-Glucose 6-phosphate (R02189, EC 2.7.1.63). Catalysed by polyphosphate glucokinase: JHY03_46730.
Step 2: alpha-D-Glucose 6-phosphate => D-Glucose 1-phosphate. Reaction R00959.
Step 3: D-Glucose 1-phosphate => UDP-glucose. UTP + D-Glucose 1-phosphate <=> Diphosphate + UDP-glucose (R00289, EC 2.7.7.9). Catalysed by UTP--glucose-1-phosphate uridylyltransferase: galU (JHY03_27910).

## Further reactions
- Sedoheptulose 7-phosphate <=> D-glycero-beta-D-manno-Heptose 7-phosphate (R05645, EC 5.3.1.28). Catalysed by D-sedoheptulose 7-phosphate isomerase: JHY03_69040.
- dTDP-4-oxo-2,6-dideoxy-D-glucose => dTDP-4-oxo-2,3,6-trideoxy-D-glucose. dTDP-4-oxo-2,6-dideoxy-D-glucose + Reduced ferredoxin + H+ <=> dTDP-4-oxo-2,3,6-trideoxy-D-glucose + H2O + Oxidized ferredoxin (R08930, EC 4.2.1.164). Catalysed by dTDP-4-dehydro-2,6-dideoxy-D-glucose 3-dehydratase: rfbH (JHY03_07140).
- D-Mannose 1-phosphate => GDP-mannose. GTP + D-Mannose 1-phosphate <=> Diphosphate + GDP-mannose (R00885, EC 2.7.7.13). Catalysed by mannose-1-phosphate guanylyltransferase: JHY03_25770.
- GDP-mannose => GDP-4-dehydro-6-deoxy-D-mannose. GDP-mannose <=> GDP-4-dehydro-6-deoxy-D-mannose + H2O (R00888, EC 4.2.1.47). Catalysed by GDPmannose 4,6-dehydratase: gmd (JHY03_56280).
- dTDP-3-amino-3,4,6-trideoxy-D-glucose => dTDP-D-desosamine. dTDP-3-amino-3,4,6-trideoxy-D-glucose + 2 S-Adenosyl-L-methionine <=> dTDP-D-desosamine + 2 S-Adenosyl-L-homocysteine (R06427, EC 2.1.1.234). Catalysed by dTDP-3-amino-3,4,6-trideoxy-alpha-D-glucopyranose N,N-dimethyltransferase: desVI (JHY03_07250).
- Sedoheptulose 7-phosphate <=> D-glycero-alpha-D-manno-Heptose 7-phosphate (R09769, EC 5.3.1.28). Catalysed by D-sedoheptulose 7-phosphate isomerase: JHY03_69040.
- alpha-D-Galactose => alpha-D-Galactose 1-phosphate. ATP + alpha-D-Galactose <=> ADP + alpha-D-Galactose 1-phosphate (R01092, EC 2.7.1.6). Catalysed by galactokinase: galK (JHY03_27110).
- UDP-glucose <=> UDP-alpha-D-galactose (R00291, EC 5.1.3.2). Catalysed by UDP-glucose 4-epimerase: galE_1 (JHY03_21240), galE_2 (JHY03_27120), JHY03_29460, galE_3 (JHY03_62120).
- D-Glucose 1-phosphate => ADP-glucose. ATP + D-Glucose 1-phosphate <=> Diphosphate + ADP-glucose (R00948, EC 2.7.7.27). Catalysed by glucose-1-phosphate adenylyltransferase: glgC (JHY03_64420).

## Modules complete in this genome
- UDP-Glc biosynthesis, Glc => UDP-Glc (M00549)
- UDP-Gal biosynthesis, Gal => UDP-Gal (M00554)
- UDP-GlcNAc biosynthesis, prokaryotes, Fru-6P => UDP-GlcNAc (M00909)
- UDP-MurNAc biosynthesis, Fru-6P => UDP-MurNAc (M00995)
- GDP-Man biosynthesis, Fru-6P => GDP-Man (M01000)
